Exchange and demand reactions in Haemophilus influenzae
Subsystem of 727.972 (emmamglass/Bacterial_Pathogens_GENRE_Database), a genome-scale metabolic model of Haemophilus influenzae. It holds 41 reactions.

Boundary reactions, extracellular, both ways: LL-2,6-Diaminopimelate; Dethiobiotin; Mg; Ca2+; TPP; Mn2+; Na+; L-Histidine; Co3+; K+; Nitrite; H+; mql7; H2O; Phosphate; L-Alanine; L-Arginine; L-Asparagine; L-Aspartate; L-Cysteine; L-Glutamine; L-Glutamate; Glycine; L-Isoleucine; L-Leucine; L-Lysine; L-Methionine; L-Phenylalanine; L-Proline; L-Serine; L-Threonine; L-Tryptophan; L-Tyrosine; L-Valine; D-Glucose; Co2+; Fe2+; Cl-; Histidine; O2.

Boundary reactions, cytosol, leaves the system: Biomass.